Pathway: Glyoxylate and dicarboxylate metabolism - Methylobacterium sp. NI91
KEGG pathway meni00630
Organism: Methylobacterium sp. NI91 (Prokaryotes > Bacteria > Alphaproteobacteria > Methylobacterium)
Genes are placed on KEGG's reference pathway by orthology. The organism may not use every step.
Class: Metabolism > Carbohydrate metabolism

[Propanoyl-CoA metabolism, propanoyl-CoA => succinyl-CoA (module M00741, complete in this genome)]
(1) Propanoyl-CoA => (S)-Methylmalonyl-CoA. ATP + Propanoyl-CoA + HCO3- <=> ADP + Orthophosphate + (S)-Methylmalonyl-CoA (R01859, EC 6.4.1.3). Catalysed by propionyl-CoA carboxylase alpha subunit: GU700_13725; propionyl-CoA carboxylase beta subunit: GU700_01510.
(2) (S)-Methylmalonyl-CoA => (R)-Methylmalonyl-CoA. (R)-Methylmalonyl-CoA <=> (S)-Methylmalonyl-CoA (R02765, EC 5.1.99.1). Catalysed by methylmalonyl-CoA/ethylmalonyl-CoA epimerase: mce (GU700_04730).
(3) (R)-Methylmalonyl-CoA <=> Succinyl-CoA (R00833, EC 5.4.99.2). Catalysed by methylmalonyl-CoA mutase: GU700_10850, scpA (GU700_24050).

[Ethylmalonyl pathway (module M00373, partly present)]
(1) Acetyl-CoA => Acetoacetyl-CoA. 2 Acetyl-CoA <=> CoA + Acetoacetyl-CoA (R00238, EC 2.3.1.9). Catalysed by acetyl-CoA C-acetyltransferase: GU700_14980, GU700_16050.
(2) Acetoacetyl-CoA => (R)-3-Hydroxybutanoyl-CoA. (R)-3-Hydroxybutanoyl-CoA + NADP+ <=> Acetoacetyl-CoA + NADPH + H+ (R01977, EC 1.1.1.36). Catalysed by acetoacetyl-CoA reductase: phbB (GU700_16055).
(3) (R)-3-Hydroxybutanoyl-CoA => Crotonoyl-CoA. (R)-3-Hydroxybutanoyl-CoA <=> Crotonoyl-CoA + H2O (R03027, EC 4.2.1.55). Catalysed by 3-hydroxybutyryl-CoA dehydratase: GU700_15930.
(4) Crotonoyl-CoA => (2S)-Ethylmalonyl-CoA. (2S)-Ethylmalonyl-CoA + NADP+ <=> Crotonoyl-CoA + CO2 + NADPH + H+ (R09291, EC 1.3.1.85). Catalysed by crotonyl-CoA carboxylase/reductase: ccrA (GU700_01540).
(5) (2S)-Ethylmalonyl-CoA <=> (2R)-Ethylmalonyl-CoA (R09979, EC 5.1.99.1). Catalysed by methylmalonyl-CoA/ethylmalonyl-CoA epimerase: mce.
(6) (2R)-Ethylmalonyl-CoA <=> (2S)-Methylsuccinyl-CoA (R09292, EC 5.4.99.63). Catalysed by ethylmalonyl-CoA mutase: GU700_01550.
(7) (2S)-Methylsuccinyl-CoA => 2-Methylfumaryl-CoA. (2S)-Methylsuccinyl-CoA + Electron-transferring flavoprotein <=> 2-Methylfumaryl-CoA + Reduced electron-transferring flavoprotein (R09293, EC 1.3.8.12). Catalysed by (2S)-methylsuccinyl-CoA dehydrogenase: GU700_10060.
(8) 2-Methylfumaryl-CoA => L-erythro-3-Methylmalyl-CoA. L-erythro-3-Methylmalyl-CoA <=> 2-Methylfumaryl-CoA + H2O (R05076, EC 4.2.1.148). Catalysed by 2-methylfumaryl-CoA hydratase: GU700_18165.
(9) L-erythro-3-Methylmalyl-CoA => Propanoyl-CoA + Glyoxylate. Propanoyl-CoA + Glyoxylate <=> L-erythro-3-Methylmalyl-CoA (R00934, EC 4.1.3.24). Catalysed by malyl-CoA/(S)-citramalyl-CoA lyase: GU700_08145, GU700_19315.
(10) Glyoxylate <=> L-Malyl-CoA. L-Malyl-CoA <=> Acetyl-CoA + Glyoxylate (R00473, EC 4.1.3.24). Catalysed by malyl-CoA/(S)-citramalyl-CoA lyase: GU700_08145, GU700_19315.
(11) L-Malyl-CoA => (S)-Malate. Reaction R10612. No gene is listed for this step.
(12) From the product of step 9: Propanoyl-CoA => (S)-Methylmalonyl-CoA. Reaction R01859 (GU700_13725, GU700_01510), as in step 1 of module M00741.
(13) (S)-Methylmalonyl-CoA => (R)-Methylmalonyl-CoA. Reaction R02765 (mce), as in step 2 of module M00741.
(14) (R)-Methylmalonyl-CoA => Succinyl-CoA. Reaction R00833 (GU700_10850, scpA), as in step 3 of module M00741.

[Photorespiration (module M00532, partly present)]
(1) D-Ribulose 1,5-bisphosphate => 2-Phosphoglycolate + 3-Phospho-D-glycerate. Reaction R03140. No gene is listed for this step.
(2) 2-Phosphoglycolate => Glycolate. 2-Phosphoglycolate + H2O <=> Glycolate + Orthophosphate (R01334, EC 3.1.3.18). Catalysed by phosphoglycolate phosphatase: GU700_01500, GU700_09145, gph (GU700_10390).
(3) Glycolate + Oxygen <=> Glyoxylate + Hydrogen peroxide (R00475, EC 1.1.3.15). Catalysed by glycolate dehydrogenase FAD-linked subunit: GU700_03930; glycolate dehydrogenase FAD-binding subunit: glcE (GU700_24015); glycolate dehydrogenase iron-sulfur subunit: GU700_14515.
(4) Hydrogen peroxide => Oxygen. 2 Hydrogen peroxide <=> Oxygen + 2 H2O (R00009, EC 1.11.1.6). Catalysed by catalase: GU700_01295, GU700_01545, GU700_14820, GU700_23235.
(5) From the product of step 3: Glyoxylate + L-Glutamate => 2-Oxoglutarate + Glycine. Glycine + 2-Oxoglutarate <=> Glyoxylate + L-Glutamate (R00372, EC 2.6.1.44). Catalysed by alanine-glyoxylate transaminase / serine-glyoxylate transaminase / serine-pyruvate transaminase: GU700_08110, GU700_20740.
* Alternative to step 5: Glyoxylate => Glycine. L-Alanine + Glyoxylate <=> Pyruvate + Glycine (R00369, EC 2.6.1.44). Catalysed by alanine-glyoxylate transaminase / serine-glyoxylate transaminase / serine-pyruvate transaminase: GU700_08110, GU700_20740.
(6) Glycine => L-Serine. 5,10-Methylenetetrahydrofolate + Glycine + H2O <=> Tetrahydrofolate + L-Serine (R00945, EC 2.1.2.1). Catalysed by glycine hydroxymethyltransferase: GU700_14635.
(7) L-Serine + Glyoxylate <=> Hydroxypyruvate + Glycine (R00588, EC 2.6.1.45). Catalysed by alanine-glyoxylate transaminase / serine-glyoxylate transaminase / serine-pyruvate transaminase: GU700_08110, GU700_20740.
(8) Hydroxypyruvate => D-Glycerate. D-Glycerate + NAD+ <=> Hydroxypyruvate + NADH + H+ (R01388, EC 1.1.1.26, 1.1.1.29). Catalysed by glyoxylate reductase: GU700_02110; glycerate dehydrogenase: GU700_08115.
(9) D-Glycerate => 3-Phospho-D-glycerate. Reaction R01514. No gene is listed for this step.
(10) From the product of step 7: Glycine => Ammonia. Glycine + Tetrahydrofolate + NAD+ <=> 5,10-Methylenetetrahydrofolate + Ammonia + CO2 + NADH + H+ (R01221, EC 1.4.1.27). Catalysed by glycine cleavage system P protein (glycine dehydrogenase): gcvP (GU700_03575); dihydrolipoyl dehydrogenase: GU700_07350, lpdA (GU700_12760), GU700_20125; glycine cleavage system T protein (aminomethyltransferase): gcvT (GU700_03585); glycine cleavage system H protein: gcvH (GU700_03580).

[Glyoxylate cycle (module M00012, partly present)]
(1) Acetyl-CoA + Oxaloacetate <=> Citrate. Citrate + CoA <=> Acetyl-CoA + H2O + Oxaloacetate (R00351, EC 2.3.3.1). Catalysed by citrate synthase: gltA (GU700_23485).
(2) Citrate <=> cis-Aconitate. Citrate <=> cis-Aconitate + H2O (R01325, EC 4.2.1.3). Catalysed by aconitate hydratase A / 2-methylisocitrate dehydratase: acnA (GU700_11950).
(3) cis-Aconitate <=> Isocitrate. Isocitrate <=> cis-Aconitate + H2O (R01900, EC 4.2.1.3). Catalysed by aconitate hydratase A / 2-methylisocitrate dehydratase: acnA.
(4) Isocitrate => Glyoxylate. Reaction R00479. No gene is listed for this step.
(5) Acetyl-CoA + Glyoxylate => (S)-Malate. Reaction R00473 (GU700_08145, GU700_19315), as in step 10 of module M00373. Then: L-Malyl-CoA + H2O <=> (S)-Malate + CoA (R10612). No gene is listed for this reaction.
(6) (S)-Malate <=> Oxaloacetate. (S)-Malate + NAD+ <=> Oxaloacetate + NADH + H+ (R00342, EC 1.1.1.37). Catalysed by malate dehydrogenase: mdh (GU700_07380).

[Further reactions]
* Formate <=> CO2. Formate + NAD+ <=> H+ + CO2 + NADH (R00519, EC 1.17.1.9). Catalysed by formate dehydrogenase major subunit: GU700_00845, GU700_01940, GU700_22055; formate dehydrogenase iron-sulfur subunit: GU700_01945, GU700_22050; formate dehydrogenase subunit delta: GU700_22060; formate dehydrogenase subunit gamma: GU700_01950, GU700_22045; formate dehydrogenase beta subunit: GU700_00850.
* Oxalate => Oxalyl-CoA. ATP + Oxalate + CoA <=> AMP + Diphosphate + Oxalyl-CoA (R01558, EC 6.2.1.8). Catalysed by oxalate---CoA ligase: GU700_09590.
* Oxalyl-CoA => Formyl-CoA. Oxalyl-CoA <=> Formyl-CoA + CO2 (R01908, EC 4.1.1.8). Catalysed by oxalyl-CoA decarboxylase: GU700_05025.
* Formyl-CoA => Oxalyl-CoA + Formate. Formyl-CoA + Oxalate <=> Formate + Oxalyl-CoA (R07290, EC 2.8.3.16). Catalysed by formyl-CoA transferase: frc (GU700_05015), frc (GU700_05060).
* (S)-Malate => L-Malyl-CoA. ATP + (S)-Malate + CoA <=> ADP + Orthophosphate + L-Malyl-CoA (R01256, EC 6.2.1.9). Catalysed by malate-CoA ligase subunit alpha: sucD (GU700_08135); malate-CoA ligase subunit beta: GU700_08130.
* Glycolate => Glyoxylate. Glycolate + Acceptor <=> Glyoxylate + Reduced acceptor (R00476, EC 1.1.99.14). Catalysed by glycolate dehydrogenase FAD-linked subunit: GU700_03930; glycolate dehydrogenase FAD-binding subunit: glcE; glycolate dehydrogenase iron-sulfur subunit: GU700_14515.
* Glycolate <=> Glyoxylate. Glycolate + NAD+ <=> Glyoxylate + NADH + H+ (R00717, EC 1.1.1.26, 1.1.1.29). Catalysed by glyoxylate reductase: GU700_02110; glycerate dehydrogenase: GU700_08115.
* L-Glutamate => L-Glutamine. ATP + L-Glutamate + Ammonia <=> ADP + Orthophosphate + L-Glutamine (R00253, EC 6.3.1.2). Catalysed by glutamine synthetase: GU700_10790, glnA (GU700_10795).
* Hydroxypyruvate <=> 2-Hydroxy-3-oxopropanoate (R01394, EC 5.3.1.22). Catalysed by hydroxypyruvate isomerase: hyi (GU700_20750).
* D-Glycerate => 2-Phospho-D-glycerate. D-Glycerate + ATP <=> 2-Phospho-D-glycerate + ADP (R08572, EC 2.7.1.165). Catalysed by glycerate 2-kinase: GU700_12530.
* Acetate => Acetyl-CoA. ATP + Acetate + CoA <=> AMP + Diphosphate + Acetyl-CoA (R00235, EC 6.2.1.1). Catalysed by acetyl-CoA synthetase: acs (GU700_11580), GU700_22205.
* 4-Hydroxy-2-oxoglutarate <=> Pyruvate + Glyoxylate (R00470, EC 4.1.3.42). Catalysed by 2-dehydro-3-deoxyphosphogluconate aldolase / (4S)-4-hydroxy-2-oxoglutarate aldolase: eda (GU700_08940).
* N-Formylderivatives => Formate. Formamide + H2O <=> Formate + Ammonia (R00524, EC 3.5.1.49). Catalysed by formamidase: GU700_15590.
* meso-Tartaric acid <=> 2-Hydroxy-3-oxosuccinate. meso-Tartaric acid + NAD+ <=> 2-Hydroxy-3-oxosuccinate + NADH + H+ (R02545, EC 1.1.1.93). Catalysed by tartrate dehydrogenase/decarboxylase / D-malate dehydrogenase: GU700_23520.
* (R,R)-Tartaric acid <=> 2-Hydroxy-3-oxosuccinate. (R,R)-Tartaric acid + NAD+ <=> 2-Hydroxy-3-oxosuccinate + NADH + H+ (R06180, EC 1.1.1.93). Catalysed by tartrate dehydrogenase/decarboxylase / D-malate dehydrogenase: GU700_23520.

[Compounds on the reference map, across all species]
Oxygen; CO2; Ammonia; Pyruvate; Acetyl-CoA; L-Glutamate; 2-Oxoglutarate; Hydrogen peroxide; Acetate; Oxaloacetate; Glycine; Succinate; Glyoxylate; L-Aspartate; Formate; L-Glutamine; L-Serine; Succinyl-CoA; Propanoyl-CoA; Glycerone phosphate; Butanoyl-CoA; (S)-Malate; Citrate; Glycolate; Hydroxypyruvate; 3-Phospho-D-glycerate; Oxalate; D-Glycerate; Glycolaldehyde; Isocitrate; Oxalyl-CoA; Acetoacetyl-CoA; cis-Aconitate; meso-Tartaric acid; 2-Phospho-D-glycerate; (S)-Methylmalonyl-CoA; Formyl-CoA; Crotonoyl-CoA; Pentanoyl-CoA; (R,R)-Tartaric acid; Dihydroxyfumarate; 2-Phosphoglycolate; 4-Hydroxy-2-oxoglutarate; 2-Hydroxy-3-oxopropanoate; D-Ribulose 1,5-bisphosphate; (R)-Methylmalonyl-CoA; Ethylene glycol; Mesaconate; 3-Ethylmalate; 3-Oxalomalate; 3-Propylmalate; Formyl phosphate; 2-Hydroxy-3-oxoadipate; 2-Hydroxy-3-oxosuccinate; trans-2,3-Epoxysuccinate; (R)-3-Hydroxybutanoyl-CoA; L-threo-3-Methylaspartate; L-Malyl-CoA; Iminoaspartate; L-erythro-3-Methylmalyl-CoA; 2-Methylfumaryl-CoA; N-Formylderivatives; (2S)-Ethylmalonyl-CoA; (2S)-Methylsuccinyl-CoA; D-erythro-3-Hydroxyaspartate; (2R)-Ethylmalonyl-CoA; D-Ribulose 1-phosphate

[Modules complete in this genome]
* Propanoyl-CoA metabolism, propanoyl-CoA => succinyl-CoA (M00741)
* Glycine cleavage system (M00621)

[Related pathways]
* Glycolysis / Gluconeogenesis; Citrate cycle (TCA cycle); Pentose phosphate pathway; Ascorbate and aldarate metabolism; Fatty acid degradation; Purine metabolism; Alanine, aspartate and glutamate metabolism; Glycine, serine and threonine metabolism; Cysteine and methionine metabolism; Pyruvate metabolism; Carbon fixation by Calvin cycle; Vitamin B6 metabolism; Nitrogen metabolism
